Arginine and proline metabolism in Porphyromonadaceae nov ERR2221201
Subsystem of AGORA2 Porphyromonadaceae nov ERR2221201, a genome-scale metabolic model of Porphyromonadaceae nov ERR2221201, version 2.01. It holds 17 reactions and 15 genes.
Reactions are grouped by the subsystem they have in other AGORA2 strains.

- 5-Deoxyadenosine + H2O → 5-deoxyribose + Adenine in the cytoplasm. 5-deoxyadenosine nuclosidase, no gene assigned.
- N-acetyl-L-glutamate(2-) + ATP → N-acetyl-L-gamma-glutamyl phosphate(3-) + ADP in the cytoplasm. acetylglutamate kinase (EC 2.7.2.8), encoded by ERR2221201.contigs.RAST.CDS.959.
- N(2)-acetyl-L-ornithine + Carbamoyl phosphate → N-Acetyl-L-citrulline + phosphate in the cytoplasm. N-acetylornithine carbamoyltransferase (EC 2.1.3.9), encoded by ERR2221201.contigs.RAST.CDS.1026.
- N(2)-acetyl-L-ornithine + 2-Oxoglutarate ⇌ 2-acetamido-5-oxopentanoate + L-glutamate in the cytoplasm. acetylornithine transaminase (EC 2.6.1.11), encoded by ERR2221201.contigs.RAST.CDS.879.
- ATP + L-glutamate → ADP + L-Glutamate 5-phosphate in the cytoplasm. glutamate 5-kinase (EC 2.7.2.11), encoded by ERR2221201.contigs.RAST.CDS.679.
- L-Glutamate 5-phosphate + H+ + NADPH ⇌ L-Glutamate 5-semialdehyde + NADP+ + phosphate in the cytoplasm. Glutamate-5-semialdehyde dehydrogenase, reversible (EC 1.2.1.41), encoded by ERR2221201.contigs.RAST.CDS.681.
- 4-Guanidinobutanamide + H2O → 4-Guanidinobutanoate + Ammonium in the cytoplasm. amidase (EC 3.5.1.4), encoded by ERR2221201.contigs.RAST.CDS.2080 or ERR2221201.contigs.RAST.CDS.2382.
- H2O + 2-Phenylacetamide → Ammonium + phenylacetate in the cytoplasm. amidase (EC 3.5.1.4), encoded by ERR2221201.contigs.RAST.CDS.2080 or ERR2221201.contigs.RAST.CDS.2382.
- Acetamide + H2O → Acetate + Ammonium in the cytoplasm. amidase (EC 3.5.1.4), encoded by ERR2221201.contigs.RAST.CDS.2080 or ERR2221201.contigs.RAST.CDS.2382.
- Acrylamide + H2O → acrylate + Ammonium in the cytoplasm. amidase (EC 3.5.1.4), encoded by ERR2221201.contigs.RAST.CDS.2080 or ERR2221201.contigs.RAST.CDS.2382.
- L-arginine + H+ → agmatinium(2+) + CO2 in the cytoplasm. arginine decarboxylase (EC 4.1.1.19), encoded by ERR2221201.contigs.RAST.CDS.2127.
- agmatinium(2+) + H2O → N-Carbamoylputrescine + Ammonium in the cytoplasm. Agmantine deiminase (EC 3.5.3.12), encoded by ERR2221201.contigs.RAST.CDS.2081.
- 2-Oxoglutarate + erythro-4-hydroxy-L-glutamate(1-) → 4-hydroxy-2-oxoglutarate(2-) + L-glutamate in the cytoplasm. L-Erythro-4-Hydroxyglutamate:2-Oxoglutarate Aminotransferase (EC 2.6.1.1), encoded by ERR2221201.contigs.RAST.CDS.2294 or ERR2221201.contigs.RAST.CDS.1189 or ERR2221201.contigs.RAST.CDS.1878.
- 4-hydroxy-2-oxoglutarate(2-) ⇌ glyoxylate + Pyruvate in the cytoplasm. 2-dehydro-3-deoxy-phosphogluconate aldolase (EC 4.1.2.14), encoded by ERR2221201.contigs.RAST.CDS.2805 and ERR2221201.contigs.RAST.CDS.2805.
- 5-Methylthioadenosine + H2O → 5-Methylthio-D-ribose + Adenine in the cytoplasm. methylthioadenosine nucleosidase (EC 3.2.2.16), encoded by ERR2221201.contigs.RAST.CDS.1704 and ERR2221201.contigs.RAST.CDS.1704.
- NADP+ + L-proline ⇌ 1-Pyrroline-5-carboxylate + 2 H+ + NADPH in the cytoplasm. L-ProlineNADP+ 5-oxidoreductase (EC 1.5.1.2), encoded by ERR2221201.contigs.RAST.CDS.878.
- NAD+ + L-proline → 1-Pyrroline-5-carboxylate + 2 H+ + NADH in the cytoplasm. L-ProlineNAD+ 5-Oxidoreductase (EC 1.5.1.2, 1.5.99.8), encoded by ERR2221201.contigs.RAST.CDS.878.

Genes: ERR2221201.contigs.RAST.CDS.959, ERR2221201.contigs.RAST.CDS.1026, ERR2221201.contigs.RAST.CDS.879, ERR2221201.contigs.RAST.CDS.2081, ERR2221201.contigs.RAST.CDS.2080, ERR2221201.contigs.RAST.CDS.2382, ERR2221201.contigs.RAST.CDS.2127, ERR2221201.contigs.RAST.CDS.2805, ERR2221201.contigs.RAST.CDS.2294, ERR2221201.contigs.RAST.CDS.1189, ERR2221201.contigs.RAST.CDS.1878, ERR2221201.contigs.RAST.CDS.681, ERR2221201.contigs.RAST.CDS.679, ERR2221201.contigs.RAST.CDS.1704, ERR2221201.contigs.RAST.CDS.878